AGORA2 Bifidobacterium animalis lactis BB 12: Exchange/demand reaction
Organism: Bifidobacterium animalis lactis BB 12
146 reactions and 99 genes.

- ATP + Water -> ADP + proton + hydrogenphosphate in the cytosol. Demand for ATP, Cytosolic, no gene assigned.
- -> DNA replication in the cytosol. DNA replication, encoded by 552531.5.peg.498 and 552531.5.peg.497 and 552531.5.peg.1095 and 552531.5.peg.1262 and (552531.5.peg.102 or 552531.5.peg.154) and (552531.5.peg.362 or 552531.5.peg.1039) and 552531.5.peg.724 and 552531.5.peg.1606 and 552531.5.peg.722 and 552531.5.peg.493 and 552531.5.peg.711 and 552531.5.peg.1445 and 552531.5.peg.494 and 552531.5.peg.1142 and 552531.5.peg.1206 and 552531.5.peg.1599.
- -> Protein biosynthesis in the cytosol. Protein biosynthesis, encoded by 552531.5.peg.942 and 552531.5.peg.905 and 552531.5.peg.906 and 552531.5.peg.902 and 552531.5.peg.892 and 552531.5.peg.361 and 552531.5.peg.776 and 552531.5.peg.903 and 552531.5.peg.894 and 552531.5.peg.893 and (552531.5.peg.1027 or 552531.5.peg.1012) and 552531.5.peg.1329 and 552531.5.peg.564 and 552531.5.peg.1225 and 552531.5.peg.807 and 552531.5.peg.1126 and 552531.5.peg.898 and 552531.5.peg.1259 and 552531.5.peg.1277 and 552531.5.peg.914 and 552531.5.peg.1224 and 552531.5.peg.341 and 552531.5.peg.1237 and 552531.5.peg.1000 and 552531.5.peg.908 and 552531.5.peg.1143 and 552531.5.peg.1177 and 552531.5.peg.882 and 552531.5.peg.895 and 552531.5.peg.492 and 552531.5.peg.883 and 552531.5.peg.859 and 552531.5.peg.763 and 552531.5.peg.31 and 552531.5.peg.30 and 552531.5.peg.783 and 552531.5.peg.929 and 552531.5.peg.913 and 552531.5.peg.891 and 552531.5.peg.363 and 552531.5.peg.899 and 552531.5.peg.900 and 552531.5.peg.164 and 552531.5.peg.1125 and 552531.5.peg.405 and 552531.5.peg.896 and 552531.5.peg.901 and 552531.5.peg.904 and 552531.5.peg.340 and 552531.5.peg.907 and 552531.5.peg.1178 and 552531.5.peg.1439 and 552531.5.peg.737 and 552531.5.peg.332 and 552531.5.peg.342 and 552531.5.peg.816 and 552531.5.peg.828 and 552531.5.peg.890 and 552531.5.peg.897 and 552531.5.peg.1395 and 552531.5.peg.1444 and 552531.5.peg.360 and 552531.5.peg.860 and 552531.5.peg.289 and 552531.5.peg.889 and 552531.5.peg.798 and 552531.5.peg.912 and 552531.5.peg.871 and 552531.5.peg.771 and 552531.5.peg.916 and 552531.5.peg.808.
- -> RNA transcription in the cytosol. RNA transcription, encoded by 552531.5.peg.479 and 552531.5.peg.1607 and 552531.5.peg.491 and 552531.5.peg.915 and 552531.5.peg.768 and 552531.5.peg.217 and 552531.5.peg.782 and 552531.5.peg.218 and 552531.5.peg.919.
Boundary reactions, cytosol, leaves the system: glycolaldehyde; cardiolipin (tetraoctadecanoyl, n-C18:0); cardiolipin (14-methyl-hexadecanoyl, anteiso-C17); cardiolipin (15-methyl-hexadecanoyl, iso-C17); KDO(2)-lipid IV(A) with laurate; teichuronic acid (GlcA + GalNac, 45 repeating unit).
Boundary reactions, cytosol, both ways: 4,5-dihydroxy-2,3-pentanedione; Produced biomass; Peptidoglycan polymer (n-1 subunits).
Boundary reactions, extracellular space, both ways: (S)-propane-1,2-diol; 4-Aminobenzoate; 4-Amino-5-hydroxymethyl-2-methylpyrimidine; 5-Methyltetrahydrofolate; chenodeoxycholate; lithocholate; taurolithocholate; L-cysteate(1-); Glycodeoxycholic Acid; Acetate; Acetaldehyde; L-alanyl-L-aspartate; L-alanyl-L-glutamine; L-alanyl-L-glutamate; L-alanylglycine; L-alanyl-L-histidine; L-alanyl-L-leucine; L-alanyl-L-threonine; L-arabinose; Arabinotriose; L-arginine; L-asparagine; Biotin; butanesulfonate; calcium(2+); Cadmium; L-cysteinylglycine; Cholate; Chloride; Carbon dioxide; Co2+; Cu2+; deoxycholic acid; Dextrin; glycochenodeoxycholate; 1,4-Dihydroxy-2-naphthoate; ethanesulfonate; Ethanol; Fe2+; Fe3+; Folate; Formate; D-Fructose; L-fucose; Fumarate; D-Galactose; D-Galactosamine; glycocholate; D-glucose; L-glutamine; Glycine; Glycyl-L-asparagine; Glycyl-L-aspartate; Glycerol; Gly-Cys; Glycyl-L-glutamine; Glycyl-L-glutamate; Glycylleucine; Glycyl-L-methionine; Glycylphenylalanine; Glycylproline; Glycyl-L-tyrosine; proton; Water; Hydrogen sulfide; hexanesulfonate; Hg2+; L-histidine; Hypoxanthine; L-isoleucine; Isethionic acid; potassium; Kestose (2 fru, 1 glc inulin-type fructo-oligosaccharide); Kestopentaose (4 fru, 1 glc inulin-type fructo-oligosaccharide); Kestotetraose (3 fru, 1 glc inulin-type fructo-oligosaccharide); L-lactate; Lactulose; Lactose; L-leucine; L-lysine; Maltose; Maltohexaose; maltotriose; D-Mannose; mannotriose (beta-1,4); Melibiose; D-Methionine; L-methionine; L-methionyl-L-alanine; L-Methionine Sulfoxide; magnesium; Mn2+; 3-(n-Morpholino)Propanesulfonic Acid; Menaquinone 7; methanesulfonate; Sodium; Nicotinate; Ammonium; O2; octadecanoate (n-C18:0); Ornithine; Lead; L-phenylalanine; Protoheme; hydrogenphosphate; (R)-Pantothenate; Pyridoxamine; Pyridoxal; Pyridoxine; Raffinose; D-ribose; Riboflavin; Siroheme; sulfate; Spermidine; Stachyose; Succinate; Sucrose; sulfoacetate; Taurine; taurocholate; taurochenodeoxycholate; Taurodeoxycholic acid; 5,6,7,8-Tetrahydrofolate; Thiamin; L-tryptophan; L-tyrosine; Urea; Uridine; L-valine; Xanthine; aldehydo-D-xylose; Zinc.